Starch and sucrose metabolism in Gardnerella vaginalis
Subsystem of 2702.467 (emmamglass/bacterialvaginosis_interactions), a genome-scale metabolic model of Gardnerella vaginalis. It holds 8 reactions and 10 genes.
The model file names no subsystems; reactions are grouped by the subsystem or pathway that their identifiers have in BiGG, VMH, KEGG or MetaCyc, so a group may be only a fragment of its pathway.
The model names genes by KEGG entries, such as thf:MA03_05655. These are probably homologs, not this organism's own genes.

- Amylose + Glucose-1-phosphate <-> Starch + Phosphate in the cytosol. 1,4-alpha-D-Glucan:orthophosphate alpha-D-glucosyltransferase (EC 2.4.1.1), encoded by thf:MA03_05655 or gvh:HMPREF9231_1311 or gvg:HMPREF0421_20237 or gva:HMPREF0424_0610 or gva:HMPREF0424_0023.
- Maltose + H2O <-> 2 ALPHA-D-GLUCOSE in the cytosol. maltose glucohydrolase (EC 3.2.1.20), encoded by gwc:GWCH70_0704.
- H2O + Sucrose <-> ALPHA-D-GLUCOSE + FRUCTOSE in the cytosol. R06088 (EC 3.2.1.20, 3.2.1.26, 3.2.1.48), encoded by gwc:GWCH70_0704.
- Brachiose + H2O <-> beta-D-Glucose + ALPHA-D-GLUCOSE in the cytosol. Isomaltose 6-alpha-D-glucanohydrolase (EC 3.2.1.10), encoded by gvh:HMPREF9231_0082.
- FRUCTOSE + ATP <-> ADP + H+ + 6-O-phosphonato-beta-D-fructofuranose in the cytosol. Hexokinase (EC 2.7.1.1, 2.7.1.4), encoded by gvh:HMPREF9231_0350.
- Maltose <-> TRHL in the cytosol. Maltose alpha-D-glucosylmutase (EC 5.4.99.16), encoded by gvh:HMPREF9231_1307.
- beta-D-Glucose 1-phosphate <-> beta-D-Glucose 6-phosphate in the cytosol. beta-D-Glucose 1-phosphate 1,6-phosphomutase (EC 5.4.2.6), encoded by aarg:Aargi30884_05980.
- UDP-glucose + D-Fructose <-> UDP + Sucrose in the cytosol. UDPglucose:D-fructose 2-alpha-D-glucosyltransferase (EC 2.4.1.13), no gene assigned.